One subsystem of Desulfovibrio sp. 3_1_syn3 (cgj-tang/MAMBO_MCMC_run), a genome-scale metabolic model of Desulfovibrio sp.: 3 reactions and 2 genes.
The model file names no subsystems; reactions are grouped by the subsystem or pathway that their identifiers have in BiGG, VMH, KEGG or MetaCyc, so a group may be only a fragment of its pathway.

reaction | equation | compartment | EC | gene rule | PMID
S-adenosylmethione:2-demthylmenaquinone methyltransferase (menaquinone 8) | 2-Demethylmenaquinone 8 + S-Adenosyl-L-methionine <=> S-Adenosyl-L-homocysteine + proton + Menaquinone 8 | cytosol | - | 0000000.0.peg.1184 [g88] | -
2-heptaprenyl-1,4-naphthoquinone methyltransferase (EC 2.1.1.163) | S-Adenosyl-L-methionine + Demethylphylloquinone <=> S-Adenosyl-L-homocysteine + proton + phylloquinone | cytosol | 2.1.1.- | 0000000.0.peg.1184 [g88] | -
1,4-dihydroxy-2-naphthoate octaprenyltransferase (EC 2.5.1.74) | 1,4-Dihydroxy-2-naphthoate + Phytyl diphosphate <=> carbon dioxide + Demethylphylloquinone + proton + Diphosphate | cytosol | 2.5.1.74 | 0000000.0.peg.2833 [g198] | -

Subsystem: Ubiquinone and other terpenoid-quinone biosynthesis